One subsystem of AGORA2 Lactobacillus gasseri 202 4, a genome-scale metabolic model of Lactobacillus gasseri 202 4, version 2.01: 3 reactions and 4 genes.
Reactions are grouped by the subsystem they have in other AGORA2 strains.

- Anserine + Water <-> 3-Methylhistidine + beta-alanine in the cytoplasm. beta-Alanyl-N(pai)-methyl-L-histidine hydrolase, encoded by HMPREF0890_RS06590.
- beta-Alanopine + Water + Nicotinamide adenine dinucleotide <-> beta-alanine + proton + Nicotinamide adenine dinucleotide - reduced + Pyruvate in the cytoplasm. N-(D-1-carboxyethyl)-beta-alanine:NAD+ oxidoreductase(beta-alanine-forming), encoded by HMPREF0890_RS00795.
- Water + N-Acetyl-beta-alanine <-> Acetate + beta-alanine in the cytoplasm. N-Acetyl-beta-alanine amidohydrolase, encoded by HMPREF0890_RS03485 or WP_003651388.1.

Subsystem: Beta-alanine metabolism